Cofactor and Prosthetic Group Metabolism in an organism or community that the file does not name
Subsystem of MYb176 (Mvgnu/glyclact), a genome-scale metabolic model of an organism or community that the file does not name. It holds 10 reactions and 10 genes.
The model file names no subsystems; reactions are grouped by the subsystem or pathway that their identifiers have in BiGG, VMH, KEGG or MetaCyc, so a group may be only a fragment of its pathway.

reaction | equation | compartment | EC | gene rule | PMID
CITDAPPS: Citryl-L2,3-diamino-propionic acid Synthase | 2,3-diaminopropionate + ATP + Citrate + H+ → ADP + Citryl-L2,3-diamino-propionic acid + Phosphate | cytosol | - | - | -
CITDAPPD: Citryl-L2,3-diamino-propionic acid decarboxylase | Citryl-L2,3-diamino-propionic acid → Citrl-diaminoethane + CO2 | cytosol | - | - | -
LDPCDES: L-2,3-diaminopropionyl-citryl-diaminoethane Synthase | ATP + Citrate + Citrl-diaminoethane + H2O → AMP + H+ + L-2,3-diaminopropionyl-citryl-diaminoethane + Diphosphate | cytosol | - | - | -
STFRNS: Staphyloferrin B Synthase | 2-Oxoglutarate + ATP + H2O + L-2,3-diaminopropionyl-citryl-diaminoethane → AMP + H+ + Diphosphate + Staphyloferrin B | cytosol | - | - | -
THIORDXi: Hydrogen peroxide reductase (thioredoxin) | Hydrogen peroxide + Reduced thioredoxin → 2 H2O + Oxidized thioredoxin | cytosol | 1.11.1.15, 1.11.1.16 | GAPJFNCP_00283 or GAPJFNCP_01008 or GAPJFNCP_03932 or (GAPJFNCP_01008 and GAPJFNCP_01118) or (GAPJFNCP_01008 and GAPJFNCP_04164) or (GAPJFNCP_01118 and GAPJFNCP_02031 and GAPJFNCP_02032) or (GAPJFNCP_01118 and GAPJFNCP_02031 and GAPJFNCP_03541) or (GAPJFNCP_02031 and GAPJFNCP_02032 and GAPJFNCP_04164) or (GAPJFNCP_02031 and GAPJFNCP_03541 and GAPJFNCP_04164) | -
GCCa_1: Glycine-cleavage complex | GcvH N6-(lipoyl)lysine + Glycine + H+ → CO2 + S-Aminomethyldihydrolipoylprotein (gcvH) | cytosol | - | - | -
GCCb_1: Glycine cleavage complex | S-Aminomethyldihydrolipoylprotein (gcvH) + 5,6,7,8-Tetrahydrofolate → Dihydrolipolprotein (gcvH) + 5,10-Methylenetetrahydrofolate + Ammonium | cytosol | - | - | -
GCCc_1: Glycine-cleavage complex | Dihydrolipolprotein (gcvH) + NAD+ ⇌ GcvH N6-(lipoyl)lysine + H+ + NADH | cytosol | - | GAPJFNCP_01417 | -
GCVHADPr: GcvH-L complex ADP ribosylation | N-Lipoyl gcvh-L protein + NAD+ → N-Lipoyl ADP-ribose gcvh-L protein + Nicotinamide | cytosol | - | - | -
GCVHRADPr: GcvH-L complex reverse ADP ribosylation | N-Lipoyl ADP-ribose gcvh-L protein + H2O → ADPribose + N-Lipoyl gcvh-L protein + H+ | cytosol | - | GAPJFNCP_01589 | -